One subsystem of Model Exported from COBRA Toolbox (emilpaulitz/PCM), a genome-scale metabolic model of an organism or community that the file does not name: 16 reactions and 9 genes.

1. L-cysteine:[enzyme]-cysteine sulfurtransferase, EC 2.8.1.7
   Cysteine + [Enzyme]-cysteine ⇌ L-Alanine + [Enzyme]-S-sulfanylcysteine  (chloroplast)
   Genes: ATAre_6_1G17280

2. 2-Formamido-5-phospo-ribosyl acetamide cyclo-ligase, EC 6.3.3.1
   Adenosine 5-triphosphate + 5-phosphoribosyl-N-formyl glycineamidine → Adenosine 5-diphosphate + Orthophosphate + H+, proton + 5-Aminoimidazole ribonucleotide  (chloroplast)
   Genes: ATAre_6_3G50160

3. 2-methyl-4-amino-5-hydroxymethylpyrimidine-diphosphate:4-methyl-5-(2-phosphoethyl)-thiazole 2-methyl-4-aminopyridine-5-methenyltransferase, EC 2.5.1.3
   H+, proton + 4-Amino-5-hydroxymethyl-2-methylpyrimidine diphosphate + 4-Methyl-5-(2-phosphooxyethyl)thiazole → Diphosphate, Pyrophosphate + Thiamin monophosphate  (chloroplast)
   Genes: At1g22940
   Note: Imported from aragem model, gpr from Uniprot

4. 2-methyl-4-amino-5-hydroxymethylpyrimidine-diphosphate:2-(2-carboxy-4-methylthiazol-5-yl)ethyl phosphate 2-methyl-4-aminopyrimidine-5-methenyltransferase, EC 2.5.1.3
   4-Amino-5-hydroxymethyl-2-methylpyrimidine diphosphate + 2-(2-Carboxy-4-methylthiazol-5-yl)ethyl phosphate ⇌ CO2, carbon dioxide + Diphosphate, Pyrophosphate + H+, proton + Thiamin monophosphate  (chloroplast)
   Genes: At1g22940

5. ATP:4-amino-5-hydroxymethyl-2-methylpyrimidine 5-phosphotransferase, EC 2.7.1.49
   Adenosine 5-triphosphate + H+, proton + 4-Amino-5-hydroxymethyl-2-methylpyrimidine → Adenosine 5-diphosphate + 4-Amino-2-methyl-5-(phosphooxymethyl)pyrimidine  (chloroplast)
   Genes: At1g22940
   Note: Imported from aragem model, gpr from Uniprot

6. ATP:4-amino-2-methyl-5-phosphomethylpyrimidine phosphotransferase, EC 2.7.4.7
   Adenosine 5-triphosphate + 4-Amino-2-methyl-5-(phosphooxymethyl)pyrimidine → Adenosine 5-diphosphate + 2 H+, proton + 4-Amino-5-hydroxymethyl-2-methylpyrimidine diphosphate  (chloroplast)
   Genes: A0A0B2SKQ5
   Note: Imported from aragem model, gpr from Uniprot

7. 5-amino-1-(5-phospho-D-ribosyl)imidazole formate-lyase (decarboxylating, 4-amino-2-methyl-5-phosphomethylpyrimidine-forming), EC 4.1.99.17
   S-Adenosylmethionine + 5-Aminoimidazole ribonucleotide ⇌ Formate + L-Methionine + H+, proton + 5'-Deoxyadenosine + 4-Amino-2-methyl-5-(phosphooxymethyl)pyrimidine + CO  (chloroplast)
   Genes: At2g29630

8. NAD+:glycine ADP-D-ribosyltransferase (dehydroalanine-producing), EC 2.4.2.60
   NAD+ + Glycine + H+, proton + [Protein]-L-cysteine → 3 H2O, water + ADP-5-ethyl-4-methylthiazole-2-carboxylate + Nicotinamide + [Protein]-dehydroalanine  (chloroplast)
   Genes: At5g54770

9. thiamin monophosphate phosphohydrolase, EC 3.1.3.1, 3.1.3.100, 3.1.3.2
   H2O, water + Thiamin monophosphate → Orthophosphate + Thiamine  (chloroplast)
   Note: Imported from aragem model, gpr from Uniprot

10. ATP:thiamine diphosphotransferase, EC 2.7.6.2
   Adenosine 5-triphosphate + Thiamine → Adenosine 5-monophosphate + ThPP, Thiamine pyrophosphate + H+, proton  (chloroplast)
   Genes: GRMZM2G031461_T01.CDS
   Note: Evidence and GPR from Uniprot or BRENDA

11. R10711
   H2O, water + ADP-5-ethyl-4-methylthiazole-2-carboxylate ⇌ Adenosine 5-monophosphate + 2 H+, proton + 2-(2-Carboxy-4-methylthiazol-5-yl)ethyl phosphate  (chloroplast)
   Genes: At5g54770

12. unknown reaction; added to make thiamine phostphate biosynthesis possible
   H+, proton + Hydrosulfide + [Protein]-dehydroalanine → [Protein]-L-cysteine  (chloroplast)

13. thiamin diphosphate phosphohydrolase, EC 3.6.1.15
   H2O, water + ThPP, Thiamine pyrophosphate ⇌ Orthophosphate + H+, proton + Thiamin monophosphate  (chloroplast)
   Genes: unknown gene
   Note: Enzyme unknown. Rxn required for thiamine metabolism

14. ATP:thiamin-phosphate phosphotransferase, EC 2.7.4.16
   Adenosine 5-triphosphate + Thiamin monophosphate → Adenosine 5-diphosphate + ThPP, Thiamine pyrophosphate  (chloroplast)
   Genes: unknown gene
   Note: Evidence and GPR from Uniprot or BRENDA

15. thiamin hydrolase, EC 3.5.99.2
   H2O, water + Thiamine → H+, proton + 4-Amino-5-hydroxymethyl-2-methylpyrimidine + 5-(2-Hydroxyethyl)-4-methylthiazole  (chloroplast)
   Genes: unknown gene
   Note: Evidence and GPR from Uniprot or BRENDA

16. ATP:4-methyl-5-(2-hydroxyethyl)thiazole 2-phosphotransferase, EC 2.7.1.50
   Adenosine 5-triphosphate + 5-(2-Hydroxyethyl)-4-methylthiazole → Adenosine 5-diphosphate + H+, proton + 4-Methyl-5-(2-phosphooxyethyl)thiazole  (chloroplast)
   Genes: GRMZM2G018375_T01.CDS or GRMZM2G018375_T02.CDS
   Note: Evidence and GPR from Uniprot or BRENDA

Genes: ATAre_6_1G17280, ATAre_6_3G50160, At1g22940, A0A0B2SKQ5, At2g29630, At5g54770, GRMZM2G031461_T01.CDS, GRMZM2G018375_T01.CDS, GRMZM2G018375_T02.CDS

Subsystem: Thiamine metabolism